Oxidative Phosphorylation (SMP0423884)

Organism: Neisseria elongata subsp. glycolytica ATCC 29315
Category: Metabolite Pathway / Metabolic
Propagated by homology from SMP0000936

Summary
The process of oxidative phosphorylation involves multiple interactions of ubiquinone with succinic acid, resulting in a fumaric acid and ubiquinol. Ubiquinone interacts with succinic acid through a succinate:quinone oxidoreductase resulting in a fumaric acid an ubiquinol. This enzyme has various cofactors, ferroheme b, 2FE-2S, FAD, and 3Fe-4S iron-sulfur cluster. Then 2 ubiquinol interact with oxygen and 4 hydrogen ion through a cytochrome bd-I terminal oxidase resulting in a 4 hydrogen ion transferred into the periplasmic space, 2 water returned into the cytoplasm and 2 ubiquinone, which stay in the inner membrane. The ubiquinone interacts with succinic acid through a succinate:quinone oxidoreductase resulting in a fumaric acid an ubiquinol. Then 2 ubiquinol interacts with oxygen and 4 hydrogen ion through a cytochrome bd-II terminal oxidase resulting in a 4 hydrogen ion transferred into the periplasmic space, 2 water returned into the cytoplasm and 2 ubiquinone, which stay in the inner membrane. The ubiquinone interacts with succinic acid through a succinate:quinone oxidoreductase resulting in a fumaric acid an ubiquinol. The 2 ubiquinol interact with oxygen and 8 hydrogen ion through a cytochrome bo terminal oxidase resulting in a 8 hydrogen ion transferred into the periplasmic space, 2 water returned into the cytoplasm and 2 ubiquinone, which stays in the inner membrane. The ubiquinone then interacts with 5 hydrogen ion through a NADH dependent ubiquinone oxidoreductase I resulting in NAD, hydrogen ion released into the periplasmic space and an ubiquinol. The ubiquinol is then processed reacting with oxygen, and 4 hydrogen through a ion cytochrome bd-I terminal oxidase resulting in 4 hydrogen ions released into the periplasmic space, 2 water molecules into the cytoplasm and 2 ubiquinones. The ubiquinone then interacts with 5 hydrogen ion through a NADH dependent ubiquinone oxidoreductase I resulting in NAD, hydrogen ion released into the periplasmic space and an ubiquinol. The 2 ubiquinol interact with oxygen and 8 hydrogen ion through a cytochrome bo terminal oxidase resulting in a 8 hydrogen ion transferred into the periplasmic space, 2 water returned into the cytoplasm and 2 ubiquinone, which stays in the inner membrane.